Chloroalkane and chloroalkene degradation in Methanocaldococcus vulcanius (strain ATCC 700851 / DSM 12094 / M7)
Subsystem of Path2Models BMID000000140852, a genome-scale metabolic model of Methanocaldococcus vulcanius (strain ATCC 700851 / DSM 12094 / M7). It holds 1 reaction and 3 genes.
The model assigns no subsystems; reactions are grouped by the KEGG pathway of their KEGG reaction, so a group may be only a fragment of its pathway. Arrows are two-way because the pipeline did not curate directions.

1. reduced ferredoxin:acetylene oxidoreductase (ATP-hydrolysing) (MNXR10316_i), EC 1.18.6.1
   2 H(+) + reduced ferredoxin + H2O + ATP + acetylene <-> oxidized ferredoxin + ADP + phosphate + ethene  (intracellular)
   Genes: nifH or nifH or METVU_RS05295 or METVU_RS05300
   KEGG R05496